Transport of unknown mechanism in an organism or community that the file does not name
Subsystem of P3_F8 (Mvgnu/glyclact), a genome-scale metabolic model of an organism or community that the file does not name. It holds 4 reactions.
The model file names no subsystems; reactions are grouped by the subsystem or pathway that their identifiers have in BiGG, VMH, KEGG or MetaCyc, so a group may be only a fragment of its pathway.

reaction | equation | compartment | EC | gene rule | PMID
DH23t | 2,3-Dihydroxybenzoate [cytosol] + H+ [cytosol] → 2,3-dihydroxybenzoate [extracellular space] | several | - | - | -
Boundary reactions, extracellular space, leaves the system: Acetamide; Hydroxylamine.
Boundary reactions, cytosol, both ways: Biotin.